One subsystem of GCF_009874195.1 (pascalaldo/bigg_models_data), a genome-scale metabolic model of an organism or community that the file does not name: 13 reactions and 19 genes.
The model file names no subsystems; reactions are grouped by the subsystem or pathway that their identifiers have in BiGG, VMH, KEGG or MetaCyc, so a group may be only a fragment of its pathway.

reaction | equation | compartment | EC | gene rule | PMID
Aspartate kinase | L-Aspartate + ATP ⇌ 4-Phospho-L-aspartate + ADP | cytosol | 2.7.2.4 | CLOINNGCF_009874195_03305 or CLOINNGCF_009874195_10330 or CLOINNGCF_009874195_10620 or CLOINNGCF_009874195_21645 | -
Aspartate-semialdehyde dehydrogenase | L-Aspartate 4-semialdehyde + NADP+ + Phosphate ⇌ 4-Phospho-L-aspartate + H+ + NADPH | cytosol | 1.2.1.11 | CLOINNGCF_009874195_10335 | -
Homoserine dehydrogenase (NADPH) | L-Homoserine + NADP+ ⇌ L-Aspartate 4-semialdehyde + H+ + NADPH | cytosol | 1.1.1.3 | CLOINNGCF_009874195_10325 | -
Dihydrodipicolinate synthase | L-Aspartate 4-semialdehyde + Pyruvate → 2,3-Dihydrodipicolinate + 2 H2O + H+ | cytosol | - | CLOINNGCF_009874195_04950 or CLOINNGCF_009874195_09795 or CLOINNGCF_009874195_21635 | -
Dihydrodipicolinate reductase (NADPH) | 2,3-Dihydrodipicolinate + H+ + NADPH → NADP+ + 2,3,4,5-Tetrahydrodipicolinate | cytosol | 1.3.1.26 | CLOINNGCF_009874195_21630 | -
Tetrahydrodipicolinate succinylase | H2O + Succinyl-CoA + 2,3,4,5-Tetrahydrodipicolinate → CoA + N-Succinyl-2-L-amino-6-oxoheptanedioate | cytosol | 2.3.1.117 | CLOINNGCF_009874195_21625 | -
Succinyldiaminopimelate transaminase | 2-Oxoglutarate + N-Succinyl-LL-2,6-diaminoheptanedioate ⇌ L-Glutamate + N-Succinyl-2-L-amino-6-oxoheptanedioate | cytosol | 2.6.1.17 | CLOINNGCF_009874195_18775 or CLOINNGCF_009874195_20145 | -
Homoserine kinase | ATP + L-Homoserine → ADP + H+ + O-Phospho-L-homoserine | cytosol | 2.7.1.39 | CLOINNGCF_009874195_10315 | -
Threonine synthase | H2O + O-Phospho-L-homoserine → Phosphate + L-Threonine | cytosol | 4.2.3.1 | CLOINNGCF_009874195_10320 | -
Threonine aldolase | L-Threonine → Acetaldehyde + Glycine | cytosol | 4.1.2.48, 4.1.2.5 | CLOINNGCF_009874195_20225 | -
Succinyl-diaminopimelate desuccinylase | H2O + N-Succinyl-LL-2,6-diaminoheptanedioate → LL-2,6-Diaminoheptanedioate + Succinate | cytosol | 3.5.1.18 | CLOINNGCF_009874195_05005 | -
Diaminopimelate epimerase | LL-2,6-Diaminoheptanedioate ⇌ Meso-2,6-Diaminoheptanedioate | cytosol | 5.1.1.7 | CLOINNGCF_009874195_21640 | -
Diaminopimelate decarboxylase | Meso-2,6-Diaminoheptanedioate + H+ → CO2 + L-Lysine | cytosol | 4.1.1.20 | CLOINNGCF_009874195_21650 | -

Subsystem: Threonine and Lysine Metabolism